iML1515_04132017 (SBRG/iML1515_GP): genome-scale metabolic model of Escherichia coli str. K-12 substr. MG1655
File iML1515_04132017.json in the GitHub repository SBRG/iML1515_GP.

The model has 2723 reactions, 1919 metabolites and 1515 genes. Metabolites by compartment: cytosol 1093, periplasm 475, extracellular space 351.

Subsystems (reactions, genes):
- Transport, Inner Membrane: 366, 299
- Exchange and demand reactions: 344, 0
- Transport, Outer Membrane Porin: 275, 8
- Glycerophospholipid Metabolism: 246, 24
- Alternate Carbon Metabolism: 233, 231
- Cofactor and Prosthetic Group Biosynthesis: 220, 184
- Nucleotide Salvage Pathway: 151, 100
- Cell Envelope Biosynthesis: 138, 58
- Inorganic Ion Transport and Metabolism: 118, 86
- Lipopolysaccharide Biosynthesis / Recycling: 72, 59
- Transport, Outer Membrane: 58, 27
- Oxidative Phosphorylation: 52, 103
- Membrane Lipid Metabolism: 43, 17
- Arginine and Proline Metabolism: 39, 41
- Murein Recycling: 38, 39
- Purine and Pyrimidine Biosynthesis: 29, 25
- Unassigned: 27, 36
- Tyrosine, Tryptophan, and Phenylalanine Metabolism: 24, 24
- Glycolysis/Gluconeogenesis: 23, 36
- Threonine and Lysine Metabolism: 20, 26
- Glycine and Serine Metabolism: 19, 21
- Methionine Metabolism: 19, 20
- Nitrogen Metabolism: 17, 19
- Valine, Leucine, and Isoleucine Metabolism: 16, 16
- Murein Biosynthesis: 15, 19
- Citric Acid Cycle: 14, 22
- Cysteine Metabolism: 14, 27
- Pentose Phosphate Pathway: 12, 14
- Pyruvate Metabolism: 11, 38
- Histidine Metabolism: 10, 9
- Alanine and Aspartate Metabolism: 9, 13
- Methylglyoxal Metabolism: 9, 10
- Folate Metabolism: 9, 10
- Anaplerotic Reactions: 8, 10
- Metabolite Repair: 8, 2
- Glutamate Metabolism: 6, 9
- Reactions with no subsystem: 6, 0
- Glyoxylate Metabolism: 4, 4
- tRNA Charging: 1, 1

Biomass reaction E. coli biomass objective function (iJO1366) - WT - with 53.95 GAM estimate: 0.000223 Pyridoxal 5'-phosphate [cytosol] + 2.4e-05 Co2+ [cytosol] + 0.007428 Fe3+ [cytosol] + 7e-06 molybdopterin cytosine dinucleotide [cytosol] + 0.000223 Heme O [cytosol] + 0.000223 Riboflavin [cytosol] + 0.006744 Spermidine [cytosol] + 0.024805 dATP [cytosol] + 0.209684 L-Serine [cytosol] + 0.246506 L-Threonine [cytosol] + 0.000605 two disacharide linked murein units, tripeptide crosslinked tetrapeptide (A2pm->D-ala) (middle of chain) [periplasm] + 0.000223 Enterochelin [cytosol] + 0.499149 L-Alanine [cytosol] + 0.000223 2-Demethylmenaquinol 8 [cytosol] + 0.149336 L-Methionine [cytosol] + 0.004952 Chloride [cytosol] + 0.255712 L-Glutamine [cytosol] + 0.000674 Cu2+ [cytosol] + 0.000112 Nicotinamide adenine dinucleotide phosphate [cytosol] + 0.092056 L-Histidine [cytosol] + 0.000673 three disacharide linked murein units (tetrapeptide crosslinked tetrapeptide (A2pm->D-ala) & tetrapeptide corsslinked tetrapeptide (A2pm->D-ala)) (middle of chain) [periplasm] + 0.000223 Flavin adenine dinucleotide oxidized [cytosol] + 0.008244 Phosphatidylglycerol (dihexadec-9-enoyl, n-C16:1) [periplasm] + 0.03435 phosphatidylethanolamine (dihexadec-9enoyl, n-C16:1) [periplasm] + 0.282306 L-Isoleucine [cytosol] + 0.000307 nickel [cytosol] + 0.129799 CTP [cytosol] + 0.000223 Reduced glutathione [cytosol] + 0.008253 magnesium [cytosol] + 0.000223 Menaquinol 8 [cytosol] + 0.411184 L-Valine [cytosol] + 54.12 ATP [cytosol] + 0.000658 Mn2+ [cytosol] + 2.5e-05 [2Fe-2S] iron-sulfur cluster [cytosol] + 0.004126 Sulfate [cytosol] + 0.000168 Coenzyme A [cytosol] + 0.000223 5,6,7,8-Tetrahydrofolate [cytosol] + 0.000279 Acetyl-CoA [cytosol] + 4.5e-05 Nicotinamide adenine dinucleotide - reduced [cytosol] + 0.005448 two disacharide linked murein units, tetrapeptide corsslinked tetrapeptide (A2pm->D-ala) (middle of chain) [periplasm] + 0.000223 5-Methyltetrahydrofolate [cytosol] + 0.000223 S-Adenosyl-L-methionine [cytosol] + 0.012379 Ammonium [cytosol] + 3e-06 lipoate (protein bound) [cytosol] + 2e-06 Biotin [cytosol] + 0.000223 5,10-Methylenetetrahydrofolate [cytosol] + 0.000223 Ubiquinol-8 [cytosol] + 0.209121 GTP [cytosol] + 0.008151 core oligosaccharide lipid A [extracellular space] + 0.03327 Putrescine [cytosol] + 0.00118 cardiolipin (tetraoctadec-11-enoyl, n-C18:1) [periplasm] + 0.088988 L-Cysteine [cytosol] + 0.140101 UTP [cytosol] + 7e-06 Molybdate [cytosol] + 0.010599 Phosphatidylglycerol (dihexadecanoyl, n-C16:0) [periplasm] + 0.255712 L-Glutamate [cytosol] + 0.044164 phosphatidylethanolamine (dihexadecanoyl, n-C16:0) [periplasm] + 0.000248 [4Fe-4S] iron-sulfur cluster [cytosol] + 0.214798 L-Proline [cytosol] + 0.00229 cardiolipin (tetrahexadec-9-enoyl, n-C16:1) [periplasm] + 0.001787 Nicotinamide adenine dinucleotide [cytosol] + 0.595297 Glycine [cytosol] + 0.004952 Calcium [cytosol] + 7e-06 molybdopterin guanine dinucleotide [cytosol] + 0.180021 L-Phenylalanine [cytosol] + 0.133993 L-Tyrosine [cytosol] + 0.005381 two linked disacharide tetrapeptide murein units (uncrosslinked, middle of chain) [periplasm] + 0.001345 two linked disacharide tripeptide murein units (uncrosslinked, middle of chain) [periplasm] + 0.000335 Nicotinamide adenine dinucleotide phosphate - reduced [cytosol] + 0.234232 L-Asparagine [cytosol] + 0.18569 potassium [cytosol] + 48.7529 H2O [cytosol] + 0.006388 Fe2+ [cytosol] + 0.017704 phosphatidylethanolamine (dioctadec-11-enoyl, n-C18:1) [periplasm] + 5.5e-05 Undecaprenyl diphosphate [cytosol] + 0.000223 Thiamine diphosphate [cytosol] + 0.000223 chorismate [cytosol] + 0.28742 L-Arginine [cytosol] + 0.025612 dCTP [cytosol] + 0.055234 L-Tryptophan [cytosol] + 3.1e-05 Malonyl-CoA [cytosol] + 0.002944 cardiolipin (tetrahexadecanoyl, n-C16:0) [periplasm] + 0.025612 dGTP [cytosol] + 0.000116 bis-molybdopterin guanine dinucleotide [cytosol] + 0.437778 L-Leucine [cytosol] + 0.333448 L-Lysine [cytosol] + 0.000223 Adenosylcobalamin [cytosol] + 0.004249 Phosphatidylglycerol (dioctadec-11-enoyl, n-C18:1) [periplasm] + 0.154187 Glycogen [cytosol] + 0.024805 dTTP [cytosol] + 0.234232 L-Aspartate [cytosol] + 9.8e-05 Succinyl-CoA [cytosol] + 0.000223 Protoheme [cytosol] + 0.000324 Zinc [cytosol] + 0.000223 Siroheme [cytosol] + 0.000223 10-Formyltetrahydrofolate [cytosol] => 0.749831 Diphosphate [cytosol] + 53.9459 Phosphate [cytosol] + 53.95 H+ [cytosol] + 53.95 ADP [cytosol]

Biomass reaction E. coli biomass objective function (iJO1366) - core - with 53.95 GAM estimate: 0.09158 L-Cysteine [cytosol] + 48.6015 H2O [cytosol] + 0.000223 Pyridoxal 5'-phosphate [cytosol] + 2.5e-05 Co2+ [cytosol] + 0.006715 Fe2+ [cytosol] + 0.26316 L-Glutamate [cytosol] + 0.137896 L-Tyrosine [cytosol] + 0.000323 nickel [cytosol] + 0.144104 UTP [cytosol] + 0.063814 phosphatidylethanolamine (dihexadecanoyl, n-C16:0) [periplasm] + 5.5e-05 Undecaprenyl diphosphate [cytosol] + 0.007808 Fe3+ [cytosol] + 0.290529 L-Isoleucine [cytosol] + 0.00026 [4Fe-4S] iron-sulfur cluster [cytosol] + 0.000223 Thiamine diphosphate [cytosol] + 0.027017 dCTP [cytosol] + 0.008675 magnesium [cytosol] + 0.056843 L-Tryptophan [cytosol] + 0.000223 Riboflavin [cytosol] + 0.450531 L-Leucine [cytosol] + 7e-06 Molybdate [cytosol] + 54.1248 ATP [cytosol] + 0.013894 two disacharide linked murein units, pentapeptide crosslinked tetrapeptide (A2pm->D-ala) (middle of chain) [periplasm] + 0.026166 dATP [cytosol] + 0.000691 Mn2+ [cytosol] + 0.221055 L-Proline [cytosol] + 2.6e-05 [2Fe-2S] iron-sulfur cluster [cytosol] + 0.004338 Sulfate [cytosol] + 0.215792 L-Serine [cytosol] + 0.027017 dGTP [cytosol] + 0.000576 Coenzyme A [cytosol] + 0.000223 5,6,7,8-Tetrahydrofolate [cytosol] + 0.001831 Nicotinamide adenine dinucleotide [cytosol] + 0.133508 CTP [cytosol] + 0.253687 L-Threonine [cytosol] + 0.423162 L-Valine [cytosol] + 0.612638 Glycine [cytosol] + 0.000122 bis-molybdopterin guanine dinucleotide [cytosol] + 0.241055 L-Asparagine [cytosol] + 0.343161 L-Lysine [cytosol] + 0.005205 Calcium [cytosol] + 0.185265 L-Phenylalanine [cytosol] + 0.513689 L-Alanine [cytosol] + 0.241055 L-Aspartate [cytosol] + 2e-06 Biotin [cytosol] + 0.153686 L-Methionine [cytosol] + 0.005205 Chloride [cytosol] + 0.000223 S-Adenosyl-L-methionine [cytosol] + 0.026166 dTTP [cytosol] + 0.013013 Ammonium [cytosol] + 0.26316 L-Glutamine [cytosol] + 0.000709 Cu2+ [cytosol] + 0.000447 Nicotinamide adenine dinucleotide phosphate [cytosol] + 0.000223 2-Octaprenyl-6-hydroxyphenol [cytosol] + 0.000223 5,10-Methylenetetrahydrofolate [cytosol] + 0.094738 L-Histidine [cytosol] + 0.000223 Protoheme [cytosol] + 0.000341 Zinc [cytosol] + 0.000223 Siroheme [cytosol] + 0.215096 GTP [cytosol] + 0.000223 Flavin adenine dinucleotide oxidized [cytosol] + 0.295792 L-Arginine [cytosol] + 0.195193 potassium [cytosol] + 0.075214 phosphatidylethanolamine (dihexadec-9enoyl, n-C16:1) [periplasm] + 0.000223 10-Formyltetrahydrofolate [cytosol] + 0.019456 KDO(2)-lipid IV(A) [extracellular space] => 53.95 ADP [cytosol] + 0.773903 Diphosphate [cytosol] + 53.9457 Phosphate [cytosol] + 53.95 H+ [cytosol]